Fructose and mannose metabolism in Salinispora arenicola (strain CNS-205)
Subsystem of Path2Models BMID000000140763, a genome-scale metabolic model of Salinispora arenicola (strain CNS-205). It holds 17 reactions and 26 genes.
The model assigns no subsystems; reactions are grouped by the KEGG pathway of their KEGG reaction, so a group may be only a fragment of its pathway. Arrows are two-way because the pipeline did not curate directions.

1. D-fructose-1,6-bisphosphate D-glyceraldehyde-3-phosphate-lyase (glycerone-phosphate-forming) (MNXR2184_i), EC 4.1.2.13
   D-fructofuranose 1,6-bisphosphate(4-) <=> D-glyceraldehyde 3-phosphate + glycerone phosphate  (intracellular)
   Genes: Sare_0135 or MetaCyc_GH66_139_MONOMER

2. D-glyceraldehyde-3-phosphate aldose-ketose-isomerase (MNXR5115_i), EC 5.3.1.1
   glycerone phosphate <=> D-glyceraldehyde 3-phosphate  (intracellular)
   Genes: Sare_3323 or MetaCyc_GH66_3359_MONOMER

3. D-Fructose 1-phosphate D-glyceraldehyde-3-phosphate-lyase (MNXR2185_i), EC 4.1.2.13
   D-glyceraldehyde + glycerone phosphate <=> D-fructofuranose 1-phosphate(2-)  (intracellular)
   Genes: Sare_0135 or MetaCyc_GH66_139_MONOMER

4. ATP:D-fructose-1-phosphate 6-phosphotransferase (MNXR2301_i), EC 2.7.1.56
   H(+) + D-fructofuranose 1,6-bisphosphate(4-) + ADP <=> ATP + D-fructofuranose 1-phosphate(2-)  (intracellular)
   Genes: Sare_4850

5. ATP:D-fructose-6-phosphate 1-phosphotransferase (MNXR39694_i), EC 2.7.1.11
   H(+) + D-fructofuranose 1,6-bisphosphate(4-) + ADP <=> ATP + beta-D-fructofuranose 6-phosphate(2-)  (intracellular)
   Genes: Sare_3497 or Sare_0820 or MetaCyc_GH66_3534_MONOMER

6. D-Fructose-1,6-bisphosphate 1-phosphohydrolase (MNXR39683_i), EC 3.1.3.11
   H2O + D-fructofuranose 1,6-bisphosphate(4-) <=> beta-D-fructofuranose 6-phosphate(2-) + phosphate  (intracellular)
   Genes: Sare_0820 or Sare_3497 or MetaCyc_GH66_833_MONOMER

7. ATP:D-fructose 6-phosphotransferase (MNXR35952_i), EC 2.7.1.1, 2.7.1.4
   H(+) + ADP + beta-D-fructofuranose 6-phosphate(2-) <=> beta-D-fructofuranose + ATP  (intracellular)
   Genes: Sare_3490 or MetaCyc_GH66_3527_MONOMER

8. alpha-D-Glucose aldose-ketose-isomerase (MNXR59201_i), EC 5.3.1.5
   alpha-D-glucose <=> beta-D-fructofuranose  (intracellular)
   Genes: Sare_3973

9. D-Fructose 2-phosphate phosphatase (MNXR59198_i), EC 3.1.3.-
   H2O + beta-D-fructofuranose 2-phosphate(2-) <=> beta-D-fructofuranose + phosphate  (intracellular)
   Genes: Sare_4784

10. D-mannose-6-phosphate aldose-ketose-isomerase (MNXR35641_i), EC 5.3.1.8
   beta-D-fructofuranose 6-phosphate(2-) <=> D-mannopyranose 6-phosphate(2-)  (intracellular)
   Genes: Sare_0902 or MetaCyc_GH66_916_MONOMER

11. D-mannose 6-phosphate 1,6-phosphomutase (MNXR4351_i), EC 5.4.2.8
   alpha-D-mannose 1-phosphate(2-) <=> D-mannopyranose 6-phosphate(2-)  (intracellular)
   Genes: Sare_0774 or Sare_0898 or MetaCyc_GH66_912_MONOMER

12. diphosphate:D-fructose-6-phosphate 1-phosphotransferase (MNXR39690_i), EC 2.7.1.90
   H(+) + D-fructofuranose 1,6-bisphosphate(4-) + phosphate <=> diphosphate(3-) + beta-D-fructofuranose 6-phosphate(2-)  (intracellular)
   Genes: Sare_0820 or Sare_3497 or MetaCyc_GH66_3534_MONOMER

13. GTP:alpha-D-mannose-1-phosphate guanylyltransferase (MNXR3412_i), EC 2.7.7.13
   H(+) + GTP + alpha-D-mannose 1-phosphate(2-) <=> diphosphate(3-) + GDP-alpha-D-mannose  (intracellular)
   Genes: Sare_0882

14. GDP:D-mannose-1-phosphate guanylyltransferase (MNXR55693_i), EC 2.7.7.22
   H(+) + GDP-alpha-D-mannose + phosphate <=> H(+) + GDP(2-) + alpha-D-mannose 1-phosphate(2-)  (intracellular)
   Genes: Sare_0882 or MetaCyc_GH66_896_MONOMER

15. GDP-D-mannose:NAD+ 6-oxidoreductase (MNXR6837_i), EC 1.1.1.132
   H2O + 2 NAD(+) + GDP-alpha-D-mannose <=> 3 H(+) + 2 NADH(2-) + GDP-D-mannuronate  (intracellular)
   Genes: MetaCyc_GH66_493_MONOMER or MetaCyc_GH66_1716_MONOMER or MetaCyc_GH66_1719_MONOMER

16. Protein-N(pai)-phosphohistidine:sugar N(pai)-phosphotransferase (MNXR35750_i), EC 2.7.1.69
   2 H(+) + Protein histidine + D-sorbitol-6-phosphate <=> D-mannitol + Protein N(pi)-phospho-L-histidine  (intracellular)
   Genes: Sare_4847 or Sare_4848 or Sare_4849

17. R02438 (MNXR15054_i)
   L-rhamnofuranose <=> L-rhamnopyranose  (intracellular)